1752-0509-4-140-s5 (pvilaca/metabolicmodels): Sphingolipid Metabolism
Organism: Mus musculus
79 reactions and 39 genes.

- Galactosyl glucosyl ceramide + UDPgalactose → H+ + Trihexosyl ceramide (homo sapiens) + UDP C9H11N2O12P2 in the cytosol. Lactosylceramide 4-alpha-galactosyltransferase, encoded by A4galt.
- H2O + Sulfatide galactocerebroside (homo sapiens) → Galactocerebroside (homo sapiens) + H+ + Sulfate in the lysosome. Arylsulfatase A, encoded by Arsa.
- Galactocerebroside (homo sapiens) + H2O → Ceramide (homo sapiens) + D-Galactose in the lysosome. Galactocerebrosidase, encoded by Galc.
- Ceramide (homo sapiens) + H2O → Rtotal c + Sphingosine cytosol in the lysosome. N-acylsphingosine amidohydrolase, encoded by (Asah1) or (Asah1).
- Galactocerebroside (homo sapiens) + UDPgalactose → Digalactosylceramide + H+ + UDP C9H11N2O12P2 in the Golgi apparatus. UDP-GlcNAc:betaGal beta-1,3-N-acetylglucosaminyltransferase 3, Golgi apparatus, encoded by B3gnt3.
- Digalactosylceramide + 3'-Phosphoadenylyl sulfate → Digalactosylceramidesulfate + H+ + Adenosine 3',5'-bisphosphate in the Golgi apparatus. Galactosylceramide sulfotransferase (EC 2.8.2.11), encoded by Gal3st1.
- Glucocerebroside (homo sapiens) + UDPgalactose → Galactosyl glucosyl ceramide + H+ + UDP C9H11N2O12P2 in the Golgi apparatus. UDP-GlcNAc:betaGal beta-1,3-N-acetylglucosaminyltransferase 3, Golgi apparatus, encoded by B3gnt3.
- Galactosyl glucosyl ceramide + UDPgalactose → H+ + Trihexosyl ceramide (homo sapiens) + UDP C9H11N2O12P2 in the Golgi apparatus. Lactosylceramide 4-alpha-galactosyltransferase, encoded by A4galt.
- Trihexosyl ceramide (homo sapiens) + UDP-N-acetyl-D-galactosamine → Globoside (homo sapiens) + H+ + UDP C9H11N2O12P2 in the Golgi apparatus. Beta-1,3-galactosyltransferase 3, encoded by (B3galnt1) or (B3galnt1) or (B3galnt1) or (B3galnt1).
- Globoside (homo sapiens) + UDPgalactose → Galactosylgloboside (homo sapiens) + H+ + UDP C9H11N2O12P2 in the Golgi apparatus. Beta-1,3-galactosyltransferase 5, encoded by (B3galt5) or (B3galt5) or (B3galt5) or (B3galt5) or (B3galt5).
- Galactosylgloboside (homo sapiens) + UDP-N-acetyl-D-glucosamine → GlcNAc-Gal globoside (homo sapiens) + H+ + UDP C9H11N2O12P2 in the Golgi apparatus. UDP-GlcNAc:betaGal beta-1,3-N-acetylglucosaminyltransferase 3, Golgi apparatus, encoded by B3gnt3.
- GlcNAc-Gal globoside (homo sapiens) + UDPgalactose → Gal-GlcNAc-Gal globoside (homo sapiens) + H+ + UDP C9H11N2O12P2 in the Golgi apparatus. UDP-GlcNAc:betaGal beta-1,3-N-acetylglucosaminyltransferase 3, Golgi apparatus, encoded by B3gnt3.
- Galactosylgloboside (homo sapiens) + GDP-L-fucose → Fucosyl galactosylgloboside (homo sapiens) + GDP C10H12N5O11P2 + H+ in the Golgi apparatus. Galactoside 2-alpha-L-fucosyltransferase 1, encoded by Fut1.
- CMP-N-acetylneuraminate + Galactosylgloboside (homo sapiens) → Sialyl galactosylgloboside (homo sapiens) + CMP C9H12N3O8P + H+ in the Golgi apparatus. Beta-galactoside alpha-2,3-sialyltransferase, Golgi apparatus, encoded by St3gal2.
- Sialyl galactosylgloboside (homo sapiens) + CMP-N-acetylneuraminate → Sialyl (1,3) sialyl (2,6) galactosylgloboside (homo sapiens) + CMP C9H12N3O8P + H+ in the Golgi apparatus. Alpha-N-acetylgalactosaminide alpha-2,6-sialyltransferase 2, encoded by St6galnac2.
- Sialyl galactosylgloboside (homo sapiens) + CMP-N-acetylneuraminate → Sialyl (2,3) sialyl (2,6) galactosylgloboside (homo sapiens) + CMP C9H12N3O8P + H+ in the Golgi apparatus. Alpha-N-acetylgalactosaminide alpha-2,6-sialyltransferase 2, encoded by St6galnac2.
- Sialyl galactosylgloboside (homo sapiens) + CMP-N-acetylneuraminate → Disialyl galactosylgloboside (homo sapiens) + CMP C9H12N3O8P + H+ in the Golgi apparatus. Beta-galactoside alpha-2,3-sialyltransferase, encoded by St8sia1.
- N-Acetyl-D-galactosamine + Globoside (homo sapiens) → Beta GalNAc globoside (homo sapiens) + H2O in the Golgi apparatus. UDP-GlcNAc:betaGal beta-1,3-N-acetylglucosaminyltransferase 3, Golgi apparatus, encoded by B3gnt3.
- Globoside (homo sapiens) + UDP-N-acetyl-D-galactosamine → Alpha GalNAc globoside (homo sapiens) + H+ + UDP C9H11N2O12P2 in the Golgi apparatus. Globoside alpha-1,3-N-acetylgalactosaminyltransferase 1, encoded by Gbgt1.
- Trihexosyl ceramide (homo sapiens) + UDPgalactose → Gal-Gal-Gal-Glc-Cer (homo sapiens) + H+ + UDP C9H11N2O12P2 in the Golgi apparatus. UDP-GlcNAc:betaGal beta-1,3-N-acetylglucosaminyltransferase 3, Golgi apparatus, encoded by B3gnt3.
- Gal-Gal-Gal-Glc-Cer (homo sapiens) + UDPgalactose → Gal-Gal-Gal-Gal-Glc-Cer (homo sapiens) + H+ + UDP C9H11N2O12P2 in the Golgi apparatus. UDP-GlcNAc:betaGal beta-1,3-N-acetylglucosaminyltransferase 3, Golgi apparatus, encoded by B3gnt3.
- Gal-Gal-Gal-Gal-Glc-Cer (homo sapiens) + UDPgalactose → Gal-Gal-Gal-Gal-Gal-Glc-Cer (homo sapiens) + H+ + UDP C9H11N2O12P2 in the Golgi apparatus. UDP-GlcNAc:betaGal beta-1,3-N-acetylglucosaminyltransferase 3, Golgi apparatus, encoded by B3gnt3.
- Galactosyl glucosyl ceramide + UDP-N-acetyl-D-galactosamine → GA2 (homo sapiens) + H+ + UDP C9H11N2O12P2 in the Golgi apparatus. Beta-1,4 N-acetylgalactosaminyltransferase, encoded by B4galnt1.
- GA2 (homo sapiens) + UDPgalactose → GA1 (homo sapiens) + H+ + UDP C9H11N2O12P2 in the Golgi apparatus. Beta-1,3-galactosyltransferase 4, encoded by B3galt4.
- CMP-N-acetylneuraminate + GA1 (homo sapiens) → CMP C9H12N3O8P + GM1b (homo sapiens) + H+ in the Golgi apparatus. CMP-N-acetylneuraminate-beta-galactosamide-alpha-2,3-sialyltransferase, Golgi apparatus, encoded by St3gal2.
- CMP-N-acetylneuraminate + GM1b (homo sapiens) → CMP C9H12N3O8P + GD1a (homo sapiens) + H+ in the Golgi apparatus. Alpha-N-acetylgalactosaminide alpha-2,6-sialyltransferase 3, encoded by (St6galnac3) or (St6galnac6) or (St6galnac5).
- CMP-N-acetylneuraminate + GD1a (homo sapiens) → CMP C9H12N3O8P + GT1aalpha (homo sapiens) + H+ in the Golgi apparatus. Alpha-N-acetylgalactosaminide alpha-2,6-sialyltransferase 2, encoded by St6galnac2.
- CMP-N-acetylneuraminate + GT1aalpha (homo sapiens) → CMP C9H12N3O8P + GQ1balpha (homo sapiens) + H+ in the Golgi apparatus. Alpha-N-acetylgalactosaminide alpha-2,6-sialyltransferase 2, encoded by St6galnac2.
- CMP-N-acetylneuraminate + GM1b (homo sapiens) → CMP C9H12N3O8P + GD1c (homo sapiens) + H+ in the Golgi apparatus. Beta-galactoside alpha-2,3-sialyltransferase, encoded by St8sia5.
- CMP-N-acetylneuraminate + GA2 (homo sapiens) → CMP C9H12N3O8P + GM2alpha (homo sapiens) + H+ in the Golgi apparatus. Alpha-N-acetylgalactosaminide alpha-2,6-sialyltransferase 2, encoded by St6galnac2.
- GM2alpha (homo sapiens) + UDPgalactose → GM1alpha (homo sapiens) + H+ + UDP C9H11N2O12P2 in the Golgi apparatus. UDP-GlcNAc:betaGal beta-1,3-N-acetylglucosaminyltransferase 3, Golgi apparatus, encoded by B3gnt3.
- CMP-N-acetylneuraminate + GM1alpha (homo sapiens) → CMP C9H12N3O8P + GD1beta (homo sapiens) + H+ in the Golgi apparatus. Alpha-N-acetylgalactosaminide alpha-2,6-sialyltransferase 2, encoded by St6galnac2.
- CMP-N-acetylneuraminate + Galactosyl glucosyl ceramide → CMP C9H12N3O8P + Ganglioside GM3 (homo sapiens) + H+ in the Golgi apparatus. Lactosylceramide alpha-2,3-sialyltransferase, Golgi apparatus, encoded by St3gal5.
- Ganglioside GM3 (homo sapiens) + UDP-N-acetyl-D-galactosamine → Ganglioside GM2 (homo sapiens) + H+ + UDP C9H11N2O12P2 in the Golgi apparatus. Beta-1,4 N-acetylgalactosaminyltransferase, encoded by B4galnt1.
- Ganglioside GM2 (homo sapiens) + UDPgalactose → Ganglioside GM1 (homo sapiens) + H+ + UDP C9H11N2O12P2 in the Golgi apparatus. Beta-1,3-galactosyltransferase 4, encoded by B3galt4.
- CMP-N-acetylneuraminate + Ganglioside GM1 (homo sapiens) → CMP C9H12N3O8P + GD1a (homo sapiens) + H+ in the Golgi apparatus. CMP-N-acetylneuraminate-beta-galactosamide-alpha-2,3-sialyltransferase, Golgi apparatus, encoded by St3gal2.
- CMP-N-acetylneuraminate + GD1a (homo sapiens) → CMP C9H12N3O8P + GT1aalpha (homo sapiens) + H+ in the Golgi apparatus. Sialytransferase 7 ((alpha-N-acetylneuraminyl 2,3-betagalactosyl-1,3)-N-acetyl galactosaminide alpha-2,6-sialytransferase) F, encoded by St6galnac6.
- CMP-N-acetylneuraminate + GD1a (homo sapiens) → CMP C9H12N3O8P + GT1a (homo sapiens) + H+ in the Golgi apparatus. Beta-galactoside alpha-2,3-sialyltransferase, encoded by St8sia5.
- CMP-N-acetylneuraminate + Ganglioside GM3 (homo sapiens) → CMP C9H12N3O8P + GD3 (homo sapiens) + H+ in the Golgi apparatus. Beta-galactoside alpha-2,3-sialyltransferase, encoded by St8sia1.
- GD3 (homo sapiens) + UDP-N-acetyl-D-galactosamine → GD2 (homo sapiens) + H+ + UDP C9H11N2O12P2 in the Golgi apparatus. Beta-1,4 N-acetylgalactosaminyltransferase, encoded by B4galnt1.
- GD2 (homo sapiens) + UDPgalactose → GD1b (homo sapiens) + H+ + UDP C9H11N2O12P2 in the Golgi apparatus. Beta-1,3-galactosyltransferase 4, encoded by B3galt4.
- CMP-N-acetylneuraminate + GD1b (homo sapiens) → CMP C9H12N3O8P + GT1b (homo sapiens) + H+ in the Golgi apparatus. CMP-N-acetylneuraminate-beta-galactosamide-alpha-2,3-sialyltransferase, Golgi apparatus, encoded by St3gal2.
- CMP-N-acetylneuraminate + GT1b (homo sapiens) → CMP C9H12N3O8P + GQ1balpha (homo sapiens) + H+ in the Golgi apparatus. Sialytransferase 7 ((alpha-N-acetylneuraminyl 2,3-betagalactosyl-1,3)-N-acetyl galactosaminide alpha-2,6-sialytransferase) F, encoded by St6galnac6.
- CMP-N-acetylneuraminate + GT1b (homo sapiens) → CMP C9H12N3O8P + GQ1b (homo sapiens) + H+ in the Golgi apparatus. Beta-galactoside alpha-2,3-sialyltransferase, encoded by St8sia5.
- Acetyl-CoA + GD3 (homo sapiens) → Coenzyme A + 9-O-Acetylated GD3 (homo sapiens) in the Golgi apparatus. Ganglioside O-acetylation, encoded by Slc33a1.
- CMP-N-acetylneuraminate + GD3 (homo sapiens) → CMP C9H12N3O8P + GT3 (homo sapiens) + H+ in the Golgi apparatus. Beta-galactoside alpha-2,3-sialyltransferase, encoded by St8sia5.
- GT3 (homo sapiens) + UDP-N-acetyl-D-galactosamine → GT2 (homo sapiens) + H+ + UDP C9H11N2O12P2 in the Golgi apparatus. Beta-1,4 N-acetylgalactosaminyltransferase, encoded by B4galnt1.
- GT2 (homo sapiens) + UDPgalactose → GT1c (homo sapiens) + H+ + UDP C9H11N2O12P2 in the Golgi apparatus. Beta-1,3-galactosyltransferase 4, encoded by B3galt4.
- CMP-N-acetylneuraminate + GT1c (homo sapiens) → CMP C9H12N3O8P + GQ1c (homo sapiens) + H+ in the Golgi apparatus. Alpha-N-acetylgalactosaminide alpha-2,6-sialyltransferase 2, encoded by St6galnac2.
- CMP-N-acetylneuraminate + GQ1c (homo sapiens) → CMP C9H12N3O8P + GP1c (homo sapiens) + H+ in the Golgi apparatus. Alpha-N-acetylgalactosaminide alpha-2,6-sialyltransferase 2, encoded by St6galnac2.
- CMP-N-acetylneuraminate + GQ1c (homo sapiens) → CMP C9H12N3O8P + GP1c alpha (homo sapiens) + H+ in the Golgi apparatus. Beta-galactoside alpha-2,3-sialyltransferase, encoded by St8sia5.
- Acetyl-CoA + GT3 (homo sapiens) → Coenzyme A + 9-O-Acetylated GT3 (homo sapiens) in the Golgi apparatus. Ganglioside O-acetylation, encoded by Slc33a1.
- Galactocerebroside (homo sapiens) + 3'-Phosphoadenylyl sulfate → H+ + Adenosine 3',5'-bisphosphate + Sulfatide galactocerebroside (homo sapiens) in the Golgi apparatus. Galactosylceramide sulfotransferase, encoded by Gal3st1.
- Acetyl-CoA + GD3 (homo sapiens) → Coenzyme A + 9-O-Acetylated GD3 (homo sapiens) in the cytosol. Ganglioside O-acetylation, encoded by Slc33a1.
- Acetyl-CoA + GT3 (homo sapiens) → Coenzyme A + 9-O-Acetylated GT3 (homo sapiens) in the cytosol. Ganglioside O-acetylation, encoded by Slc33a1.
- Glucocerebroside (homo sapiens) + H2O → Ceramide (homo sapiens) + glc-D(c) in the cytosol. Glucosylceramidase, encoded by (Gba1) or (Gba1) or (Gba1) or (Gba1) or (Gba1).
- ATP C10H12N5O13P3 + Ceramide (homo sapiens) → ADP C10H12N5O10P2 + Ceramide 1-phosphate + H+ in the cytosol. Ceramide kinase, encoded by (Cerk) or (Cerk).
- Ceramide (homo sapiens) + Phosphatidylcholine (homo sapiens) → Diacylglycerol (homo sapiens) + Sphingomyelin (homo sapiens) in the cytosol. Sphingomyelin synthase (homo sapiens), encoded by Sgms1.
- H2O + Sphingomyelin (homo sapiens) → Rtotal c + Sphingosylphosphorylcholine (homo sapiens) in the cytosol. Sphingomyelin deacylase, no gene assigned.
- H2O + Sphingosylphosphorylcholine (homo sapiens) → Choline phosphate C5H13NO4P + H+ + Sphingosine cytosol in the cytosol. Sphingomyelinase, no gene assigned.
- ATP C10H12N5O13P3 + Sphingosine cytosol → ADP C10H12N5O10P2 + H+ + Sphingosine 1-phosphate in the cytosol. Sphingosine kinase (EC 2.7.1.91), encoded by Sphk2.
- Digalactosylceramide + H2O → D-Galactose + Galactocerebroside (homo sapiens) in the lysosome. Galactosidase, alpha, encoded by Gla.
- Galactosyl glucosyl ceramide + H2O → D-Galactose + Glucocerebroside (homo sapiens) in the lysosome. Beta-galactosidase, encoded by (Ctsa) and (Glb1) and (Galns) and (Neu1) or (Ctsa) and (Glb1).
- Glucocerebroside (homo sapiens) + H2O → Ceramide (homo sapiens) + glc-D(l) in the lysosome. Glucosylceramidase, encoded by (Gba1) or (Gba1) or (Gba1) or (Gba1) or (Gba1).
- Beta GalNAc globoside (homo sapiens) + H+ + UDP C9H11N2O12P2 → Globoside (homo sapiens) + UDP-N-acetyl-D-galactosamine in the lysosome. N-acetylgalactosaminidase, beta-, no gene assigned.
- Alpha GalNAc globoside (homo sapiens) + H+ + UDP C9H11N2O12P2 → Globoside (homo sapiens) + UDP-N-acetyl-D-galactosamine in the lysosome. N-acetylgalactosaminidase, alpha-, encoded by Naga.
- H2O + Sphinganine 1 phosphate C18H39NO5P → Phosphate + Sphinganine C18H40NO2 in the endoplasmic reticulum. Sphingoid base phosphate phosphatase  sphinganine 1 phosphatase   endoplasmic reticulum (EC 3.1.3, 3.1.3.-, 3.1.3.4), encoded by Sgpp1.
- H2O + Sphingosine 1-phosphate → Phosphate + Sphingosine cytosol in the endoplasmic reticulum. Sphingoid base-phosphate phosphatase (sphinganine 1-phosphatase), endoplasmic reticulum (EC 3.1.3.4), encoded by Sgpp1.
- H+ + Palmitoyl-CoA (n-C16:0CoA) + ser-L(c) → 3 Dehydrosphinganine C18H38NO2 + CO2 + Coenzyme A in the cytosol. Serine C palmitoyltransferase (EC 2.3.1.50), encoded by Sptlc1 and Sptlc2.
- 3 Dehydrosphinganine C18H38NO2 + H+ + Nicotinamide adenine dinucleotide phosphate - reduced → Nicotinamide adenine dinucleotide phosphate + Sphinganine C18H40NO2 in the cytosol. 3 Dehydrosphinganine reductase (EC 1.1.1.102), encoded by Kdsr.
- Rtotalcoa c + Sphinganine C18H40NO2 → Coenzyme A + Dihydroceramide (homo sapiens) + H+ in the cytosol. Dihydrosphingosine N-acyltransferase, no gene assigned.
- Dihydroceramide (homo sapiens) + Nicotinamide adenine dinucleotide phosphate → Ceramide (homo sapiens) + H+ + Nicotinamide adenine dinucleotide phosphate - reduced in the cytosol. Dihydroceramide desaturase, encoded by (Degs1) or (Degs1).
- Dihydroceramide (homo sapiens) + Flavin adenine dinucleotide oxidized → Ceramide (homo sapiens) + Flavin adenine dinucleotide reduced in the cytosol. Dihydroceramide desaturase, encoded by (Degs1) or (Degs1).
- ATP C10H12N5O13P3 + Sphinganine C18H40NO2 → ADP C10H12N5O10P2 + H+ + Sphinganine 1 phosphate C18H39NO5P in the cytosol. Sphingolipid long chain base kinase  sphinganine (EC 2.7.1.91), encoded by Sphk2.
- Sphinganine 1 phosphate C18H39NO5P → Ethanolamine phosphate C2H7NO4P + Hexadecanal C16H32O in the endoplasmic reticulum. Sphingosine-1-phosphate lyase 1 (EC 4.1.2.27), encoded by Sgpl1.
- H2O + Sphingosine 1-phosphate → Ethanolamine phosphate C2H7NO4P + H+ + Hexadecanoate (n-C16:0) in the endoplasmic reticulum. Sphingosine-1-phosphate lyase, encoded by Sgpl1.
- H2O + Sphingomyelin (homo sapiens) → Choline phosphate C5H13NO4P + Ceramide (homo sapiens) + H+ in the Golgi apparatus. Sphingomyelin phosphodiesterase 3, neutral membrane (neutral sphingomyelinase II), encoded by (Smpd3) or (Smpd3).
- H2O + Sphingomyelin (homo sapiens) → Choline phosphate C5H13NO4P + Ceramide (homo sapiens) + H+ in the lysosome. Sphingomyelin phosphodiesterase 3, neutral membrane (neutral sphingomyelinase II), encoded by (Smpd3) or (Smpd3).
- Ceramide (homo sapiens) + UDPglucose → Glucocerebroside (homo sapiens) + H+ + UDP C9H11N2O12P2 in the endoplasmic reticulum. Ceramide glucosyltransferase, encoded by Ugcg.